Streptomyces coelicolor A3(2) SEED model (ModelSEED/ProjectNotebooks): Tryptophan synthesis
Organism: Streptomyces coelicolor A3(2)
8 reactions and 10 genes.

1. Chorismate pyruvate-lyase (amino-accepting) (rxn00727), EC 4.1.3.27
   L-Glutamine + Chorismate → Pyruvate + L-Glutamate + H+ + Anthranilate  (cytosol)
   Genes: peg.2009 or (peg.3173 and peg.3174)

2. N-(5-Phospho-D-ribosyl)anthranilate:pyrophosphate (rxn00791), EC 2.4.2.18
   Anthranilate + PRPP → PPi + N-5-phosphoribosyl-anthranilate  (cytosol)
   Genes: peg.2113 or peg.3172

3. N-(5'-Phospho-D-ribosylformimino)-5-amino-1- (rxn03175), EC 5.3.1.16
   phosphoribosylformiminoaicar-phosphate ⇌ phosphoribulosylformimino-AICAR-phosphate  (cytosol)
   Genes: peg.2016

4. 1-(2-Carboxyphenylamino)-1-deoxy-D-ribulose-5-phosphate (rxn02507), EC 4.1.1.48
   H+ + 1-(2-carboxyphenylamino)-1-deoxyribulose 5-phosphate → H2O + CO2 + Indoleglycerol phosphate  (cytosol)
   Genes: peg.2005 or peg.3171

5. (1S,2R)-1-C-(indol-3-yl)glycerol 3-phosphate (rxn01682), EC 4.1.2.8
   Indoleglycerol phosphate ⇌ Glyceraldehyde3-phosphate + indol  (cytosol)
   Genes: peg.2002 and peg.2003

6. L-Serine hydro-lyase (adding indoleglycerol-phosphate) (rxn01964), EC 4.2.1.20
   L-Serine + Indoleglycerol phosphate ⇌ H2O + L-Tryptophan + Glyceraldehyde3-phosphate  (cytosol)
   Genes: peg.2002 and peg.2003

7. L-Serine hydro-lyase (adding indoleglycerol-phosphate) (rxn00474), EC 4.2.1.20
   L-Serine + indol ⇌ H2O + L-Tryptophan  (cytosol)
   Genes: peg.2002 and peg.2003

8. Chorismate pyruvate-lyase (amino-accepting) (rxn00726), EC 4.1.3.27
   NH3 + Chorismate → H2O + Pyruvate + H+ + Anthranilate  (cytosol)
   Genes: peg.2009 or (peg.3173 and peg.3174)